# Cardiolipin Biosynthesis CL(13:0/i-20:0/i-21:0/i-22:0) (SMP0198695)

Organism: Homo sapiens
Category: Metabolic

## Description
Cardiolipin (CL) is an important component of the inner mitochondrial membrane where it constitutes about 20% of the total lipid composition. It is essential for the optimal function of numerous enzymes that are involved in mitochondrial energy metabolism (Wikipedia). Cardiolipin biosynthesis occurs mainly in the mitochondria, but there also exists an alternative synthesis route for CDP-diacylglycerol that takes place in the endoplasmic reticulum. This second route may supplement this pathway. All membrane-localized enzymes are coloured dark green in the image. First, dihydroxyacetone phosphate (or glycerone phosphate) from glycolysis is used by the cytosolic enzyme glycerol-3-phosphate dehydrogenase [NAD(+)] to synthesize sn-glycerol 3-phosphate. Second, the mitochondrial outer membrane enzyme glycerol-3-phosphate acyltransferase esterifies an acyl-group to the sn-1 position of sn-glycerol 3-phosphate to form 1-acyl-sn-glycerol 3-phosphate (lysophosphatidic acid or LPA). Third, the enzyme 1-acyl-sn-glycerol-3-phosphate acyltransferase converts LPA into phosphatidic acid (PA or 1,2-diacyl-sn-glycerol 3-phosphate) by esterifying an acyl-group to the sn-2 position of the glycerol backbone. PA is then transferred to the inner mitochondrial membrane to continue cardiolipin synthesis. Fourth, magnesium-dependent phosphatidate cytidylyltransferase catalyzes the conversion of PA into CDP-diacylglycerol. Fifth, CDP-diacylglycerol--glycerol-3-phosphate 3-phosphatidyltransferase synthesizes phosphatidylglycerophosphate (PGP). Sixth, phosphatidylglycerophosphatase and protein-tyrosine phosphatase dephosphorylates PGP to form phosphatidylglycerol (PG). Last, cardiolipin synthase catalyzes the synthesis of cardiolipin by transferring a phosphatidyl group from a second CDP-diacylglycerol to PG. It requires a divalent metal cation cofactor.

## Proteins
Glycerol-3-phosphate dehydrogenase [NAD(+)], cytoplasmic (GPD1, P21695); 1-Acyl-sn-glycerol-3-phosphate acyltransferase epsilon (AGPAT5, Q9NUQ2); Phosphatidate cytidylyltransferase 2 (CDS2, O95674); CDP-diacylglycerol--glycerol-3-phosphate 3-phosphatidyltransferase, mitochondrial (PGS1, Q32NB8); Phosphatidylglycerophosphatase and protein-tyrosine phosphatase 1 (PTPMT1, Q8WUK0); Cardiolipin synthase (CRLS1, Q9UJA2); Glycerol-3-phosphate acyltransferase

## Genes in the diagram
GPAM

## Metabolites
CDP-DG(i-21:0/i-22:0); Coenzyme A; Cytidine monophosphate; Cytidine triphosphate; Dihydroxyacetone phosphate; Glycerol 3-phosphate; Hydrogen Ion; Isoeicosanoyl-CoA; NAD; NADH; PG(16:0/16:0); Phosphate; Pyrophosphate; Tridecanoyl-CoA; Water

## Reactions among these elements
1. Dihydroxyacetone phosphate + NADH => Glycerol 3-phosphate + NAD; catalyst: Glycerol-3-phosphate dehydrogenase [NAD(+)], cytoplasmic (GPD1)

## References
PMID 16678169, PMID 21173190, PMID 22409430, PMID 18238778, PMID 24549054, PMID 7772607, PMID 14702039, PMID 17974005